KBase model GCF_000247605.1: Glutathione metabolism
Organism: Acetobacterium woodii DSM 1030
3 reactions and 3 genes.
The model file names no subsystems; reactions are grouped by the subsystem or pathway that their identifiers have in BiGG, VMH, KEGG or MetaCyc, so a group may be only a fragment of its pathway.

1. L-cysteinylglycine dipeptidase, EC 3.4.11.1, 3.4.11.2, 3.4.11.23
   H2O + Cys-Gly <-> Glycine + L-Cysteine  (cytosol)
   Genes: AWO_RS16830 and AWO_RS14605

2. gamma-L-Glutamyl-L-cysteine:glycine ligase (ADP-forming), EC 6.3.2.3
   ATP + Glycine + gamma-Glutamylcysteine -> ADP + Phosphate + GSH + H+  (cytosol)
   Genes: AWO_RS09480

3. glutathione gamma-glutamylaminopeptidase, EC 2.3.2.2, 3.4.19.13
   L-Glutamate + Cys-Gly -> H2O + GSH  (cytosol)

Genes: AWO_RS09480, AWO_RS16830, AWO_RS14605